One subsystem of SRR9220387.asm1 (Gibbons-Lab/2021_microbiome_course_data), a genome-scale metabolic model of an organism or community that the file does not name: 3 reactions and 11 genes.
The model file names no subsystems; reactions are grouped by the subsystem or pathway that their identifiers have in BiGG, VMH, KEGG or MetaCyc, so a group may be only a fragment of its pathway.

- Hydrogen [extracellular space] + 2 H+ [cytosol] + Menaquinone 6 [cytosol] => 2 H+ [extracellular space] + Menaquinol 6 [cytosol]. HYDA1, encoded by k141_29_61 and k141_29_63 and k141_29_64. MetaNetX MNXR100758.
- H+ + Menaquinone 6 + NADPH => Menaquinol 6 + NADP+ in the cytosol. NADPHQR, encoded by k141_152_57. MetaNetX MNXR101890.
- 3 H+ [cytosol] + Menaquinone 6 [cytosol] + NADPH [cytosol] => 2 H+ [extracellular space] + Menaquinol 6 [cytosol] + NADP+ [cytosol]. NDH 1, encoded by k141_89_23 and k141_89_24 and k141_89_25 and k141_89_29 and k141_89_33 and k141_89_34 and k141_89_35. MetaNetX MNXR101927.

Subsystem: Respiratory chain